Primary bile acid biosynthesis in an organism or community that the file does not name
Subsystem of Anoxybacillus_SEED_model (itsamit/GCM), a genome-scale metabolic model of an organism or community that the file does not name. It holds 7 reactions and 19 genes.
The model file names no subsystems; reactions are grouped by the subsystem or pathway that their identifiers have in BiGG, VMH, KEGG or MetaCyc, so a group may be only a fragment of its pathway.

- H2O + Taurochenodeoxycholate <-> Taurine + Chenodiol in the cytosol_0. chenodeoxycholoyltaurine amidohydrolase (EC 3.5.1.24, 3.5.1.74), encoded by fig|6666666.1000596.peg.873 or fig|6666666.1000596.peg.2966 or fig|6666666.1000596.peg.3970 or fig|6666666.1000596.peg.4523 or fig|6666666.1000596.peg.4217 or fig|6666666.1000596.peg.948 or fig|6666666.1000596.peg.4395 or fig|6666666.1000596.peg.2835 or fig|6666666.1000596.peg.3181 or fig|6666666.1000596.peg.2303 or fig|6666666.1000596.peg.3515 or fig|6666666.1000596.peg.810 or fig|6666666.1000596.peg.4192 or fig|6666666.1000596.peg.3270 or fig|6666666.1000596.peg.223 or fig|6666666.1000596.peg.748 or fig|6666666.1000596.peg.3785.
- H2O + Taurocholate <-> Taurine + Cholate in the cytosol_0. Taurocholate amidohydrolase (EC 3.5.1.24), encoded by fig|6666666.1000596.peg.2835 or fig|6666666.1000596.peg.948 or fig|6666666.1000596.peg.4395 or fig|6666666.1000596.peg.4217 or fig|6666666.1000596.peg.3970 or fig|6666666.1000596.peg.4523 or fig|6666666.1000596.peg.2966 or fig|6666666.1000596.peg.873 or fig|6666666.1000596.peg.3785 or fig|6666666.1000596.peg.748 or fig|6666666.1000596.peg.223 or fig|6666666.1000596.peg.3270 or fig|6666666.1000596.peg.4192 or fig|6666666.1000596.peg.3515 or fig|6666666.1000596.peg.810 or fig|6666666.1000596.peg.2303 or fig|6666666.1000596.peg.3181.
- H2O + Choloyl-CoA <-> CoA + 2 H+ + Cholate in the cytosol_0. choloyl-CoA hydrolase (EC 3.1.2.27), encoded by fig|6666666.1000596.peg.4264.
- H2O + Glycocholate <-> Glycine + Cholate in the cytosol_0. Glycocholate amidohydrolase (EC 3.5.1.24), encoded by fig|6666666.1000596.peg.3270 or fig|6666666.1000596.peg.4192 or fig|6666666.1000596.peg.3515 or fig|6666666.1000596.peg.810 or fig|6666666.1000596.peg.2303 or fig|6666666.1000596.peg.3181 or fig|6666666.1000596.peg.3785 or fig|6666666.1000596.peg.748 or fig|6666666.1000596.peg.223 or fig|6666666.1000596.peg.4217 or fig|6666666.1000596.peg.3970 or fig|6666666.1000596.peg.4523 or fig|6666666.1000596.peg.2966 or fig|6666666.1000596.peg.873 or fig|6666666.1000596.peg.2835 or fig|6666666.1000596.peg.948 or fig|6666666.1000596.peg.4395.
- H2O + Glycochenodeoxycholate <-> Glycine + Chenodiol in the cytosol_0. Glycochenodeoxycholate amidohydrolase (EC 3.5.1.24), encoded by fig|6666666.1000596.peg.2303 or fig|6666666.1000596.peg.3181 or fig|6666666.1000596.peg.3270 or fig|6666666.1000596.peg.4192 or fig|6666666.1000596.peg.3515 or fig|6666666.1000596.peg.810 or fig|6666666.1000596.peg.223 or fig|6666666.1000596.peg.748 or fig|6666666.1000596.peg.3785 or fig|6666666.1000596.peg.3970 or fig|6666666.1000596.peg.4523 or fig|6666666.1000596.peg.2966 or fig|6666666.1000596.peg.873 or fig|6666666.1000596.peg.4217 or fig|6666666.1000596.peg.948 or fig|6666666.1000596.peg.4395 or fig|6666666.1000596.peg.2835.
- NAD + 3alpha,7alpha,12alpha,24-Tetrahydroxy-5beta-cholestanoyl-CoA <-> NADH + H+ + 3alpha,7alpha,12alpha-Trihydroxy-5beta-24-oxocholestanoyl-CoA in the cytosol_0. 3alpha 7alpha 12alpha 24 tetrahydroxy 5beta cholestanoyl CoA NAD plus oxidoreductase (EC 1.1.1.35), encoded by fig|6666666.1000596.peg.3846.
- NAD + 3alpha,7alpha,24-Trihydroxy-5beta-cholestanoyl-CoA <-> NADH + H+ + 3alpha,7alpha-Dihydroxy-5beta-24-oxocholestanoyl-CoA in the cytosol_0. 3alpha 7alpha 24 trihydroxy 5beta cholestanoyl CoA NAD plus oxidoreductase (EC 1.1.1.35), encoded by fig|6666666.1000596.peg.3846.

Genes: fig|6666666.1000596.peg.873, fig|6666666.1000596.peg.2966, fig|6666666.1000596.peg.3970, fig|6666666.1000596.peg.4523, fig|6666666.1000596.peg.4217, fig|6666666.1000596.peg.948, fig|6666666.1000596.peg.4395, fig|6666666.1000596.peg.2835, fig|6666666.1000596.peg.3181, fig|6666666.1000596.peg.2303, fig|6666666.1000596.peg.3515, fig|6666666.1000596.peg.810, fig|6666666.1000596.peg.4192, fig|6666666.1000596.peg.3270, fig|6666666.1000596.peg.223, fig|6666666.1000596.peg.748, fig|6666666.1000596.peg.3785, fig|6666666.1000596.peg.4264, fig|6666666.1000596.peg.3846